Organism: Saccharomyces cerevisiae S288C
Source: YMDB

Reactions of these enzymes among the pathway's metabolites
1. PA(15:0/15:1(9Z)) + Hydrogen Ion + Cytidine triphosphate => Pyrophosphate + CDP-DG(15:0/15:1(9Z)); enzyme: Phosphatidate cytidylyltransferase (CDS1), Phosphatidate cytidylyltransferase, mitochondrial (TAM41)
2. CDP-DG(15:0/15:1(9Z)) + Glycerol 3-phosphate => PGP(15:0/15:1(9Z)) + Hydrogen Ion + Cytidine monophosphate; enzyme: CDP-diacylglycerol--glycerol-3-phosphate 3-phosphatidyltransferase (PGS1)
3. PGP(15:0/15:1(9Z)) + Water => Phosphate + PG(15:0/15:1(9Z)); enzyme: Phosphatidylglycerophosphatase GEP4, mitochondrial (GEP4)
4. PG(15:0/15:1(9Z)) + CDP-DG(15:1(11Z)/27:0) => Cytidine monophosphate + Hydrogen Ion + CL(15:0/15:1(9Z)/15:1(11Z)/27:0); enzyme: Cardiolipin synthase (CRD1)
5. CL(15:0/15:1(9Z)/15:1(11Z)/27:0) => 1-MLCL(0:0/16:0/16:0/16:0); enzyme: Cld1p (N1P9W4)
6. 2-MLCL(16:0/16:0/16:0/0:0) => CL(15:0/15:1(9Z)/15:1(11Z)/27:0); enzyme: Taz1p (N1NWI7)

Proteins
Probable 1-acyl-sn-glycerol-3-phosphate acyltransferase (SLC1, YDL052C, P33333); Glycerol-3-phosphate O-acyltransferase 1 (GPT1, YBL011W, P32784); Glycerol-3-phosphate O-acyltransferase 2 (GPT2, YKR067W, P36148); Lysophospholipid acyltransferase (ALE1, YOR175C, Q08548); CDP-diacylglycerol--glycerol-3-phosphate 3-phosphatidyltransferase (PGS1, YCL004W, P25578); Phosphatidate cytidylyltransferase (CDS1, YBR029C, P38221); Cardiolipin synthase (CRD1, YDL142C, Q07560); Lipase 5 (TGL5, YOR081C, Q12043); Lipase 4 (TGL4, YKR089C, P36165); Phosphatidylglycerophosphatase GEP4, mitochondrial (GEP4, YHR100C, P38812); Taz1p (N1NWI7); Cld1p (N1P9W4); Mitochondrial distribution and morphology protein 35 (MDM35, YKL053C-A, O60200); Mitochondrial distribution and morphology protein 10 (MDM10, YAL010C, P18409); Maintenance of mitochondrial morphology protein 1 (MMM1, YLL006W, P41800); Mitochondrial distribution and morphology protein 34 (MDM34, YGL219C, P53083); Phosphatidate cytidylyltransferase, mitochondrial (TAM41, YGR046W, P53230); Protein UPS1, mitochondrial (UPS1, YLR193C, Q05776); Lysophosphatidic acid:oleoyl-CoA acyltransferase 1 (LOA1, YPR139C, Q06508); Mitochondrial distribution and morphology protein 12 (MDM12, YOL009C, Q92328)

Metabolites
Coenzyme A; Glycerol 3-phosphate; Pyrophosphate; LPA(16:0/0:0); Cytidine triphosphate; Palmityl-CoA; Dihydroxyacetone phosphate; Cytidine monophosphate; NADPH; NADP; hexadec-2-enoyl-CoA; palmitoyl-CoA; hydron; water; phosphate; PA(16:0/16:1(9Z)); CL(15:0/15:1(9Z)/15:1(11Z)/27:0); 1-MLCL(0:0/16:0/16:0/16:0); 2-MLCL(16:0/16:0/16:0/0:0); CDP-DG(15:0/15:1(9Z)); CDP-DG(15:1(11Z)/27:0); PA(15:0/15:1(9Z)); PGP(15:0/15:1(9Z)); PG(15:0/15:1(9Z)); Glycerone phosphate

Pathway: Cardiolipin Biosynthesis CL(15:0/15:1(9Z)/15:1(11Z)/27:0) (PW011622)